Cardiolipin Biosynthesis CL(16:0/16:0/22:5(4Z,7Z,10Z,13Z,16Z)/18:4(6Z,9Z,12Z,15Z)) (SMP0663974)

Organism: Rattus norvegicus
Category: Metabolite Pathway / Metabolic
Propagated by homology from SMP022345

Description:
Cardiolipin (CL) is an important component of the inner mitochondrial membrane where it constitutes about 20% of the total lipid composition. It is essential for the optimal function of numerous enzymes that are involved in mitochondrial energy metabolism (Wikipedia). Cardiolipin biosynthesis occurs mainly in the mitochondria, but there also exists an alternative synthesis route for CDP-diacylglycerol that takes place in the endoplasmic reticulum. This second route may supplement this pathway. All membrane-localized enzymes are coloured dark green in the image. First, dihydroxyacetone phosphate (or glycerone phosphate) from glycolysis is used by the cytosolic enzyme glycerol-3-phosphate dehydrogenase [NAD(+)] to synthesize sn-glycerol 3-phosphate. Second, the mitochondrial outer membrane enzyme glycerol-3-phosphate acyltransferase esterifies an acyl-group to the sn-1 position of sn-glycerol 3-phosphate to form 1-acyl-sn-glycerol 3-phosphate (lysophosphatidic acid or LPA). Third, the enzyme 1-acyl-sn-glycerol-3-phosphate acyltransferase converts LPA into phosphatidic acid (PA or 1,2-diacyl-sn-glycerol 3-phosphate) by esterifying an acyl-group to the sn-2 position of the glycerol backbone. PA is then transferred to the inner mitochondrial membrane to continue cardiolipin synthesis. Fourth, magnesium-dependent phosphatidate cytidylyltransferase catalyzes the conversion of PA into CDP-diacylglycerol. Fifth, CDP-diacylglycerol--glycerol-3-phosphate 3-phosphatidyltransferase synthesizes phosphatidylglycerophosphate (PGP). Sixth, phosphatidylglycerophosphatase and protein-tyrosine phosphatase dephosphorylates PGP to form phosphatidylglycerol (PG). Last, cardiolipin synthase catalyzes the synthesis of cardiolipin by transferring a phosphatidyl group from a second CDP-diacylglycerol to PG. It requires a divalent metal cation cofactor.

References:
PMID 15057822, PMID 22673903, PMID 15489334, PMID 15632090